poly(glycerol phosphate) wall teichoic acid biosynthesis in Serinicoccus marinus
Subsystem of Serinicoccus-marinus (paromita98/RECONSTRUCTION-OF-GENOME-SCALE-METABOLIC-MODEL), a genome-scale metabolic model of Serinicoccus marinus. It holds 14 reactions and 5 genes.

reaction | equation | compartment | EC | gene rule | PMID
ATP phosphohydrolase (protein-secreting) | H2O + ATP → Phosphate + H+ + ADP | cytosol | 7.1.2.2, 3.6.3.14 | (NZ_CP043808_1_647474_649036 and NZ_CP043808_1_650103_651554) or NZ_CP043808_1_1488991_1490535 | -
UDP-N-acetyl-D-glucosamine 2-epimerase | H2O + UDP-N-acetylglucosamine → UDP + N-Acetyl-D-mannosamine | cytosol | 5.1.3.14 | NZ_CP043808_1_2984690_2983599 | -
UDP-N-acetyl-D-glucosamine 2-epimerase | UDP-N-acetylglucosamine ⇌ UDP-N-acetyl-D-mannosamine | cytosol | 5.1.3.14 | NZ_CP043808_1_2984690_2983599 | -
N-acetyl-D-mannosamine N-acetylmannosaminohydrolase | H2O + UDP-N-acetyl-D-mannosamine → UDP + N-Acetyl-D-mannosamine | cytosol | 5.1.3.14 | NZ_CP043808_1_2984690_2983599 | -
CDP-glycerol:poly(glycerophosphate) glycerophosphotransferase | 45 CDPglycerol + N-Acetyl-beta-D-mannosaminyl-1,4-N-acetyl-D- glucosaminyldiphosphoundecaprenol ⇌ 45 H+ + 45 CMP + Prenol-45n teichoic acid | cytosol | 2.7.8.12 | NZ_CP043808_1_576371_575346 | -
palmitoyl-lipoteichoic acid synthesis (n=24), linked, unsubstituted | 24 CDPglycerol + Diglucosyl-1,2 dipalmitoylglycerol ⇌ 24 H+ + 24 CMP + Palmitoyllipoteichoic acid (n=24), linked, unsubstituted | cytosol | 2.7.8.12 | NZ_CP043808_1_576371_575346 | -
myristoyl-lipoteichoic acid synthesis (n=24), linked, unsubstituted | 24 CDPglycerol + Diglucosyl-1,2 dimyristoylglycerol ⇌ 24 H+ + 24 CMP + Myristoyllipoteichoic acid (n=24), linked, unsubstituted | cytosol | 2.7.8.12 | NZ_CP043808_1_576371_575346 | -
stearoyl-lipoteichoic acid synthesis (n=24), linked, unsubstituted | 24 CDPglycerol + Diglucosyl-1,2 distearoylglycerol ⇌ 24 H+ + 24 CMP + Stearoyllipoteichoic acid (n=24), linked, unsubstituted | cytosol | 2.7.8.12 | NZ_CP043808_1_576371_575346 | -
isoheptadecanoyl-lipoteichoic acid synthesis (n=24), linked, unsubstituted | 24 CDPglycerol + Diglucosyl-1,2 diisoheptadecanoylglycerol ⇌ 24 H+ + 24 CMP + Isoheptadecanoyllipoteichoic acid (n=24), linked, unsubstituted | cytosol | 2.7.8.12 | NZ_CP043808_1_576371_575346 | -
anteisoheptadecanoyl-lipoteichoic acid synthesis (n=24), linked, unsubstituted | 24 CDPglycerol + Diglucosyl-1,2 dianteisoheptadecanoylglycerol ⇌ 24 H+ + 24 CMP + Anteisoheptadecanoyllipoteichoic acid (n=24), linked, unsubstituted | cytosol | 2.7.8.12 | NZ_CP043808_1_576371_575346 | -
isotetradecanoyl-lipoteichoic acid synthesis (n=24), linked, unsubstituted | 24 CDPglycerol + Diglucosyl-1,2 diisotetradecanoylglycerol ⇌ 24 H+ + 24 CMP + Isotetradecanoyllipoteichoic acid (n=24), linked, unsubstituted | cytosol | 2.7.8.12 | NZ_CP043808_1_576371_575346 | -
isopentadecanoyl-lipoteichoic acid synthesis (n=24), linked, unsubstituted | 24 CDPglycerol + Diglucosyl-1,2 diisopentadecanoylglycerol ⇌ 24 H+ + 24 CMP + Isopentadecanoyllipoteichoic acid (n=24), linked, unsubstituted | cytosol | 2.7.8.12 | NZ_CP043808_1_576371_575346 | -
anteisopentadecanoyl-lipoteichoic acid synthesis (n=24), linked, unsubstituted | 24 CDPglycerol + Diglucosyl-1,2 dianteisopentadecanoylglycerol ⇌ 24 H+ + 24 CMP + Anteisopentadecanoyllipoteichoic acid (n=24), linked, unsubstituted | cytosol | 2.7.8.12 | NZ_CP043808_1_576371_575346 | -
isohexadecanoyl-lipoteichoic acid synthesis (n=24), linked, unsubstituted | 24 CDPglycerol + Diglucosyl-1,2 diisohexadecanoylglycerol ⇌ 24 H+ + 24 CMP + Isohexadecanoyllipoteichoic acid (n=24), linked, unsubstituted | cytosol | 2.7.8.12 | NZ_CP043808_1_576371_575346 | -

Genes: NZ_CP043808_1_647474_649036, NZ_CP043808_1_650103_651554, NZ_CP043808_1_1488991_1490535, NZ_CP043808_1_2984690_2983599, NZ_CP043808_1_576371_575346